Selenocompound metabolism in Sphingobium japonicum (strain NBRC 101211 / UT26S)
Subsystem of Path2Models BMID000000140570, a genome-scale metabolic model of Sphingobium japonicum (strain NBRC 101211 / UT26S). It holds 10 reactions and 13 genes.
The model assigns no subsystems; reactions are grouped by the KEGG pathway of their KEGG reaction, so a group may be only a fragment of its pathway. Arrows are two-way because the pipeline did not curate directions.

1. Hydrogen selenide:NADP+ oxidoreductase (MNXR15372_i), EC 1.8.1.2, 1.8.1.9
   2 H(+) + 3 H2O + 3 NADP(+) + hydrogen selenide <=> 5 H(+) + selenous acid + 3 NADPH  (intracellular)
   Genes: SJA_C1_23390 or SJA_C2_02700
   KEGG R03596

2. R09367 (MNXR61124_i)
   H(+) + selenous acid + 4 glutathione <=> glutathione disulfide(2-) + 3 H2O + selenodiglutathione(2-)  (intracellular)
   KEGG R09367

3. L-selenocysteine selenide-lyase (L-alanine-forming) (MNXR57189_i), EC 4.4.1.16
   H(+) + L-alanine zwitterion + an oxidized electron acceptor + hydrogen selenide <=> AH2 + L-selenocysteine zwitterion  (intracellular)
   Genes: SJA_C1_33940 or MetaCyc_GHEL_3450_MONOMER
   KEGG R03599

4. ATP:selenate adenylyltransferase (MNXR55908_i), EC 2.7.7.4
   2 H(+) + selenic acid + ATP <=> 2 H(+) + diphosphate(3-) + adenosine 5'-phosphoselenate  (intracellular)
   Genes: SJA_C2_00580 or SJA_C2_00590 or MetaCyc_GHEL_3645_MONOMER
   KEGG R04929

5. Selenomethionine:tRNAMet ligase (AMP-forming) (MNXR59708_i), EC 6.1.1.10
   diphosphate(3-) + AMP + Sem-tRNA(Met) <=> L-selenomethionine + ATP + tRNA(Met)  (intracellular)
   Genes: SJA_C1_16620
   KEGG R04773

6. Selenomethionine methanethiol-lyase (deaminating) (MNXR59707_i), EC 4.4.1.1, 4.4.1.11
   NH4(+) + 2-oxobutanoate + methylselenol <=> L-selenomethionine + H2O  (intracellular)
   Genes: SJA_C1_00180
   KEGG R04770

7. 5-methyltetrahydropteroyltri-L-glutamate:L-selenohomocysteine Se-methyltransferase (MNXR61122_i), EC 2.1.1.13, 2.1.1.14
   5 H(+) + L-selenomethionine + tetrahydropteroyltri-L-glutamate(4-) <=> 5 H(+) + selenohomocysteine + 5-methyltetrahydropteroyltri-L-glutamate(4-)  (intracellular)
   Genes: SJA_C1_29140 or SJA_C1_29150
   KEGG R09365

8. Selenocystathionine L-homocysteine-lyase (deaminating) (MNXR15847_i), EC 4.4.1.8
   2 H(+) + NH4(+) + pyruvate + selenohomocysteine <=> 2 H(+) + L-selenocystathionine + H2O  (intracellular)
   Genes: SJA_C1_06890 or MetaCyc_GHEL_701_MONOMER
   KEGG R04941

9. Se-methyl-L-selenocysteine methaneselenol-lyase (deaminating; pyruvate-forming) (MNXR61123_i), EC 4.4.1.16
   H2O + Se-methyl-L-selenocysteine zwitterion <=> NH4(+) + pyruvate + methylselenol  (intracellular)
   Genes: SJA_C1_33940
   KEGG R09366

10. methaneselenol:NADP+ oxidoreductase (MNXR61128_i), EC 1.8.1.9
   2 H2O + 2 NADP(+) + methylselenol <=> 2 H(+) + Methylselenic acid + 2 NADPH  (intracellular)
   Genes: SJA_C1_23390 or SJA_C2_02700
   KEGG R09372